One subsystem of Model Exported from COBRA Toolbox (hongzhonglu/yeast_GEM_multi_omics_analysis), a genome-scale metabolic model of Saccharomyces cerevisiae S288C: 52 reactions and 19 genes.

1. reduced glutathione via ABC system
   ATP + glutathione + H2O → ADP + glutathione + H+ + phosphate  (cytoplasm)
   Genes: YCF1 [YDR135C]

2. glutathione transport
   glutathione (s_0750) ⇌ glutathione (s_0753)  (cytoplasm)
   Genes: YCF1 [YDR135C] or BPT1 [YLL015W]

3. taurcholate via ABC system
   ATP + H2O + taurocholic acid → ADP + H+ + phosphate + taurocholic acid  (cytoplasm)
   Genes: YBT1 [YLL048C]

4. glycogen vacuolar 'transport' via autophagy
   glycogen (s_0773) → glycogen (s_0774)  (cytoplasm)

5. L-arganine transport
   H+ (s_0802) + L-arginine (s_0965) → H+ (s_0794) + L-arginine (s_0968)  (cytoplasm)
   Genes: YPQ1 [YOL092W] or VBA2 [YBR293W]

6. L-aspartate transport
   H+ (s_0802) + L-aspartate (s_0977) → H+ (s_0794) + L-aspartate (s_0973)  (cytoplasm)
   Genes: AVT6 [YER119C]

7. L-glutamate transport
   H+ (s_0802) + L-glutamate (s_0996) → H+ (s_0794) + L-glutamate (s_0991)  (cytoplasm)
   Genes: AVT6 [YER119C]

8. L-histidine transport, vacuolar
   H+ (s_0802) + L-histidine (s_1006) → H+ (s_0794) + L-histidine (s_1009)  (cytoplasm)
   Genes: YPQ1 [YOL092W] or VBA2 [YBR293W] or VBA3 [YCL069W] or VBA1 [YMR088C]

9. L-lysine transport
   H+ (s_0802) + L-lysine (s_1025) → H+ (s_0794) + L-lysine (s_1028)  (cytoplasm)
   Genes: YPQ1 [YOL092W] or VBA2 [YBR293W] or VBA3 [YCL069W] or VBA1 [YMR088C]

10. putrescine transport
   H+ (s_0802) + putrescine (s_1389) ⇌ H+ (s_0794) + putrescine (s_1391)  (cytoplasm)
   Genes: TPO1 [YLL028W] or TPO4 [YOR273C]

11. spermidine transport
   H+ (s_0802) + spermidine (s_1439) ⇌ H+ (s_0794) + spermidine (s_1441)  (cytoplasm)
   Genes: TPO1 [YLL028W] or TPO4 [YOR273C]

12. spermine transport
   H+ (s_0802) + spermine (s_1442) ⇌ H+ (s_0794) + spermine (s_1444)  (cytoplasm)
   Genes: TPO2 [YGR138C] or TPO1 [YLL028W] or TPO4 [YOR273C] or TPO3 [YPR156C]

13. glucose transport, vacuolar
   D-glucose (s_0563) ⇌ D-glucose (s_0566)  (cytoplasm)
   Genes: VVS1 [YBR241C]

14. H+ diffusion
   H+ (s_0794) ⇌ H+ (s_0802)  (cytoplasm)

15. trehalose vacuolar transport
   trehalose (s_1520) ⇌ trehalose (s_1522)  (cytoplasm)

16. water diffusion
   H2O (s_0803) ⇌ H2O (s_0810)  (cytoplasm)

17. Vacuolar cation-chloride cotransporter 1 (Vacuolar homolog of CCC family protein 1)
   sodium (s_3775) + potassium (s_3776) + chloride (s_3777) ⇌ potassium (s_1373) + sodium (s_1437) + chloride (s_3778)  (cytoplasm)
   Genes: VHC1 [YBR235W]
   Note: added after new annotation (PR #142)

18. Probable metabolite transport protein YBR241C
   D-fructose (s_0553) ⇌ D-fructose (s_3779)  (cytoplasm)
   Genes: VVS1 [YBR241C]
   Note: added after new annotation (PR #142)

19. Probable metabolite transport protein YBR241C
   D-galactose (s_0558) ⇌ D-galactose (s_3780)  (cytoplasm)
   Genes: VVS1 [YBR241C]
   Note: added after new annotation (PR #142)

20. Calcium-transporting ATPase 2 (EC 3.6.3.8) (Vacuolar Ca(2+)-ATPase)
   H2O + Ca(2+) + ATP → H+ + phosphate + Ca(2+) + ADP  (cytoplasm)
   Genes: PMC1 [YGL006W]
   Note: added after new annotation (PR #142)

21. L-alanyl-L-glutamate transport in via proton symport
   H+ (s_0794) + Ala-Glu (s_4038) ⇌ H+ (s_0802) + Ala-Glu (s_4039)  (cytoplasm)

22. Ala-Thr transport via proton symport
   H+ (s_0794) + Ala-Thr (s_4041) ⇌ H+ (s_0802) + Ala-Thr (s_4042)  (cytoplasm)
   Note: added after the Biolog update (PR #149); Ala-Thr_N Source

23. Gly-Met transport via proton symport
   H+ (s_0794) + Gly-Met (s_4086) ⇌ H+ (s_0802) + Gly-Met (s_4087)  (cytoplasm)

24. Gly-Gln transport via proton symport
   H+ (s_0794) + Gly-Gln (s_4057) ⇌ H+ (s_0802) + Gly-Gln (s_4058)  (cytoplasm)

25. Ala-Gln transport via proton symport
   H+ (s_0794) + Ala-Gln (s_4035) ⇌ H+ (s_0802) + Ala-Gln (s_4036)  (cytoplasm)

26. Ala-His transport via proton symport
   H+ (s_0794) + Ala-His (s_4051) ⇌ H+ (s_0802) + Ala-His (s_4052)  (cytoplasm)

27. ala-L-asp-L transport via proton symport
   H+ (s_0794) + Ala-Asp (s_4120) ⇌ H+ (s_0802) + Ala-Asp (s_4121)  (cytoplasm)

28. Gly-Glu transport via proton symport (cytosol to vacuole)
   H+ (s_0794) + Gly-Glu (s_4060) ⇌ H+ (s_0802) + Gly-Glu (s_4061)  (cytoplasm)
   Note: added after the Biolog update (PR #149); Gly-Glu_N Source

29. L-methionine transport, vacuoluar
   L-methionine (s_1029) ⇌ L-methionine (s_3758)  (cytoplasm)
   Note: added after the Biolog update (PR #149); L-methionine_N Source

30. L-threonine transport, vacuoluar
   L-threonine (s_1045) ⇌ L-threonine (s_4043)  (cytoplasm)
   Note: added after the Biolog update (PR #149); L-threonine_N Source

31. Met-Ala transport via proton symport (cytosol to vacuole)
   H+ (s_0794) + Met-Ala (s_4144) ⇌ H+ (s_0802) + Met-Ala (s_3757)  (cytoplasm)
   Note: added after the Biolog update (PR #149); Met-Ala_N Source

32. Ala-Leu transport via proton symport (cytosol to vacuole)
   H+ (s_0794) + Ala-Leu (s_4169) ⇌ H+ (s_0802) + Ala-Leu (s_3840)  (cytoplasm)
   Note: added after the Biolog update (PR #149); Ala-Leu_N Source

33. L-alanylglycine transport via proton antiport
   H+ (s_0794) + Ala-Gly (s_4171) ⇌ H+ (s_0802) + Ala-Gly (s_3838)  (cytoplasm)

34. Gly-Asn transport via proton symport
   H+ (s_0794) + Gly-Asn (s_4054) ⇌ H+ (s_0802) + Gly-Asn (s_4055)  (cytoplasm)
   Note: added after the Biolog update (PR #149); Gly-Asn_N Source

35. L-alanine transport in via proton symport
   H+ (s_0794) + L-alanine (s_0955) ⇌ H+ (s_0802) + L-alanine (s_3759)  (cytoplasm)

36. Glycine transport (vacuole)
   H+ (s_0794) + L-glycine (s_1003) ⇌ H+ (s_0802) + L-glycine (s_3839)  (cytoplasm)

37. ATP transport
   ATP (s_0434) + ADP (s_3883) ⇌ ADP (s_0394) + ATP (s_3881)  (cytoplasm)

38. D-mannose 6-phosphate transport
   D-mannose 6-phosphate (s_0574) ⇌ D-mannose 6-phosphate (s_3898)  (cytoplasm)

39. polyphosphate transport, v-c
   H+ (s_0802) + polyphosphate (s_4290) ⇌ H+ (s_0794) + polyphosphate (s_4018)  (cytoplasm)
   Note: Volatile esters and polyphosphate curation (PR #337)

40. L-asparagine transport
   H+ (s_0802) + L-asparagine (s_0969) → H+ (s_0794) + L-asparagine (s_0972)  (cytoplasm)
   Genes: AVT1 [YJR001W]

41. L-aspartate transport
   H+ (s_0802) + L-asparagine (s_0972) → H+ (s_0794) + L-asparagine (s_0969)  (cytoplasm)
   Genes: AVT3 [YKL146W] or AVT4 [YNL101W]

42. L-glutamine transport
   H+ (s_0802) + L-glutamine (s_0999) → H+ (s_0794) + L-glutamine (s_1002)  (cytoplasm)
   Genes: AVT1 [YJR001W]

43. L-glutamine transport
   H+ (s_0802) + L-glutamine (s_1002) → H+ (s_0794) + L-glutamine (s_0999)  (cytoplasm)
   Genes: AVT3 [YKL146W] or AVT4 [YNL101W]

44. L-isoleucine transport
   L-isoleucine (s_1019) ⇌ L-isoleucine (s_1016)  (cytoplasm)
   Genes: ATG22 [YCL038C]

45. L-isoleucine transport
   H+ (s_0802) + L-isoleucine (s_1016) → H+ (s_0794) + L-isoleucine (s_1019)  (cytoplasm)
   Genes: AVT1 [YJR001W]

46. L-isoleucine transport
   H+ (s_0802) + L-isoleucine (s_1019) → H+ (s_0794) + L-isoleucine (s_1016)  (cytoplasm)
   Genes: AVT3 [YKL146W] or AVT4 [YNL101W]

47. L-leucine transport, vacuoluar
   L-leucine (s_1024) ⇌ L-leucine (s_1021)  (cytoplasm)
   Genes: ATG22 [YCL038C]

48. L-leucine transport, vacuoluar
   H+ (s_0802) + L-leucine (s_1021) → H+ (s_0794) + L-leucine (s_1024)  (cytoplasm)
   Genes: AVT1 [YJR001W]

49. L-leucine transport, vacuoluar
   H+ (s_0802) + L-leucine (s_1024) → H+ (s_0794) + L-leucine (s_1021)  (cytoplasm)
   Genes: AVT3 [YKL146W] or AVT4 [YNL101W]

50. L-tyrosine transport
   L-tyrosine (s_1055) ⇌ L-tyrosine (s_1051)  (cytoplasm)
   Genes: ATG22 [YCL038C]

51. L-tyrosine transport
   H+ (s_0802) + L-tyrosine (s_1051) → H+ (s_0794) + L-tyrosine (s_1055)  (cytoplasm)
   Genes: VBA2 [YBR293W] or AVT1 [YJR001W]

52. L-tyrosine transport
   H+ (s_0802) + L-tyrosine (s_1055) → H+ (s_0794) + L-tyrosine (s_1051)  (cytoplasm)
   Genes: AVT3 [YKL146W] or AVT4 [YNL101W]

Genes: YCF1, YBT1, BPT1, YPQ1, VBA2, AVT1, AVT3, AVT4, AVT6, VBA3, VBA1, ATG22, TPO1, TPO4, TPO2, TPO3, VVS1, VHC1, PMC1

Subsystem: Transport [c, v]